A KEGG organism pathway
Organism: Teichococcus cervicalis (Prokaryotes > Bacteria > Alphaproteobacteria > Roseomonas)
Genes are placed on KEGG's reference pathway by orthology. The organism may not use every step.

## Reactions
Hydrogen sulfide => L-Cysteine. O-Acetyl-L-serine + Hydrogen sulfide <=> L-Cysteine + Acetate (R00897, EC 2.5.1.47). Catalysed by cysteine synthase: cysK (PFY06_08595), PFY06_14350.

This pathway is Sulfur cycle - Teichococcus cervicalis.
KEGG pathway rcv01320
Class: Pathway map

## Modules complete in this genome
Cysteine biosynthesis, serine => cysteine (M00021)
